De Novo Triacylglycerol Biosynthesis TG(a-25:0/i-12:0/i-15:0) (SMP0103557, PW104597)

Organism: Mus musculus
Category: Metabolic

Summary:
A triglyceride (TG, triacylglycerol, TAG, or triacylglyceride) is an ester derived from glycerol and three fatty acids. Triglycerides are the main constituents of body fat in humans and other animals, as well as vegetable fat. They are also present in the blood to enable the bidirectional transference of adipose fat and blood glucose from the liver, and are a major component of human skin oils (Wikipedia). De novo biosynthesis of triglycerides is also known as the phosphatidic acid pathway, and it is mainly associated with the liver and adipose tissue. All membrane-localized enzymes are coloured dark green in the image. First, dihydroxyacetone phosphate (or glycerone phosphate) from glycolysis is used by the cytosolic enzyme glycerol-3-phosphate dehydrogenase [NAD(+)] to synthesize sn-glycerol 3-phosphate. Second, the mitochondrial outer membrane enzyme glycerol-3-phosphate acyltransferase esterifies an acyl-group to the sn-1 position of sn-glycerol 3-phosphate to form 1-acyl-sn-glycerol 3-phosphate (lysophosphatidic acid or LPA). The next three steps are localized to the endoplasmic reticulum membrane. The enzyme 1-acyl-sn-glycerol-3-phosphate acyltransferase converts LPA into phosphatidic acid (1,2-diacyl-sn-glycerol 3-phosphate) by esterifying an acyl-group to the sn-2 position of the glycerol backbone. Next, magnesium-dependent phosphatidate phosphatase catalyzes the conversion of phosphatidic acid into diacylglycerol. Last, the enzyme diacylglycerol O-acyltransferase synthesizes triacylglycerol from diacylglycerol and a fatty acyl-CoA.

Steps:
1. NADH + Dihydroxyacetone phosphate + Hydrogen Ion => NAD + Glycerol 3-phosphate; catalyst: Glycerol-3-phosphate dehydrogenase [NAD(+)], cytoplasmic (Gpd1)
2. Anteisopentacosanoyl-CoA + Glycerol 3-phosphate => Coenzyme A + LPA(a-25:0/0:0); catalyst: Glycerol-3-phosphate acyltransferase 1, mitochondrial (Gpam)
3. Transport: LPA(a-25:0/0:0) [Mitochondrial Outer Membrane] => LPA(a-25:0/0:0) [Endoplasmic Reticulum Membrane]
4. LPA(a-25:0/0:0) + Isododecanoyl-CoA => Coenzyme A + PA(a-25:0/i-12:0); catalyst: 1-acyl-sn-glycerol-3-phosphate acyltransferase beta (Agpat2)
5. Water + PA(a-25:0/i-12:0) => DG(a-25:0/i-12:0/0:0) + Phosphate; catalyst: Phosphatidate phosphatase LPIN1 (Lpin1)
6. DG(a-25:0/i-12:0/0:0) + Isopentadecanoyl-CoA => Coenzyme A + TG(a-25:0/i-12:0/i-15:0); catalyst: Diacylglycerol O-acyltransferase 1 (Dgat1)

Linked pathways:
Glycolysis via Dihydroxyacetone phosphate

Proteins:
Diacylglycerol O-acyltransferase 1 (Dgat1, Q9Z2A7); Glycerol-3-phosphate acyltransferase 1, mitochondrial (Gpam, Q61586); Phosphatidate phosphatase LPIN1 (Lpin1, Q91ZP3); 1-acyl-sn-glycerol-3-phosphate acyltransferase beta (Agpat2, Q8K3K7); Glycerol-3-phosphate dehydrogenase [NAD(+)], cytoplasmic (Gpd1, P13707)

Metabolites:
Anteisopentacosanoyl-CoA; Coenzyme A; DG(a-25:0/i-12:0/0:0); Dihydroxyacetone phosphate; Glycerol 3-phosphate; Hydrogen Ion; Isododecanoyl-CoA; Isopentadecanoyl-CoA; LPA(a-25:0/0:0); NAD; NADH; PA(a-25:0/i-12:0); Phosphate; TG(a-25:0/i-12:0/i-15:0); Water